One subsystem of LPL_RA8 (Devlin-Moyer/macaw), a genome-scale metabolic model of Lactiplantibacillus plantarum WCFS1: 8 reactions and 11 genes.

- fructose 1,6-bisphosphate ⇌ glycerone phosphate + D-glyceraldehyde 3-phosphate in the system. D-fructose-1,6-bisphosphate D-glyceraldehyde-3-phosphate-lyase (glycerone-phosphate-forming);fructose-bisphosphate aldolase;fructose bisphosphate aldolase;fructose-1,6-bisphosphate aldolase;fructose-1,6-biphosphate aldolase;fructose-1,6-phosphate aldolase (EC 4.1.2.13), encoded by lp_0330.
- D-glyceraldehyde 3-phosphate ⇌ glycerone phosphate in the system. triosephosphate isomerase;triose-phosphate isomerase;D-glyceraldehyde-3-phosphate aldose-ketose-isomerase;triose phosphate isomerase (EC 5.3.1.1), encoded by lp_0791.
- D-glyceraldehyde 3-phosphate + NAD+ + phosphate ⇌ 3-phospho-D-glyceroyl-phosphate + NADH + H+ in the system. glyceraldehyde-3-phosphate dehydrogenase;glyceraldehyde 3-phosphate dehydrogenase;NAD+-dependent glyceraldehyde-3-phosphate dehydrogenase;NAD-dependent glyceraldehyde-3-phosphate dehydrogenase (EC 1.2.1.12), encoded by lp_0789.
- ATP + 3-phospho-D-glycerate ⇌ ADP + 3-phospho-D-glyceroyl-phosphate in the system. phosphoglycerate kinase;3-phosphoglycerate kinase (EC 2.7.2.3), encoded by lp_0790.
- ATP + hydrogencarbonate + pyruvate → ADP + oxaloacetate + H+ + phosphate in the system. pyruvate carboxylase (EC 6.4.1.1), encoded by lp_0590 or lp_2136.
- D-glucose-6-phosphate ⇌ beta-D-fructofuranose 6-phosphate in the system. phosphoglucose isomerase;glucose-6-phosphate isomerase;Glucose-6-phosphate isomerase;glucose 6-phosphate isomerase;phosphohexose isomerase (EC 5.3.1.9), encoded by lp_2502.
- 2-phospho-D-glycerate ⇌ phosphoenolpyruvate + H2O in the system. enolase;phosphoglycerate enolase;phosphopyruvate hydratase (EC 4.2.1.11), encoded by lp_0792 or lp_1920.
- 2-phospho-D-glycerate ⇌ 3-phospho-D-glycerate in the system. 2,3-bisphosphoglycerate-dependent phosphoglycerate mutase (EC 5.4.2.11), encoded by lp_0597 or lp_3170.

Subsystem: gluconeogenesis III